A KEGG organism pathway
Organism: Qipengyuania psychrotolerans (Prokaryotes > Bacteria > Alphaproteobacteria > Qipengyuania) (part 4 of 6)
Genes are placed on KEGG's reference pathway by orthology. The organism may not use every step.

## Reaction sequence 61
Step 6: Uroporphyrinogen III <=> Precorrin 2. 2 S-Adenosyl-L-methionine + Uroporphyrinogen III <=> 2 S-Adenosyl-L-homocysteine + Precorrin 2 (R03194, EC 2.1.1.107). Catalysed by uroporphyrin-III C-methyltransferase / precorrin-2 dehydrogenase / sirohydrochlorin ferrochelatase: K3166_03025; uroporphyrin-III C-methyltransferase: cobA (K3166_02765).
Step 7: Precorrin 2 <=> Sirohydrochlorin. Precorrin 2 + NAD+ <=> Sirohydrochlorin + NADH + H+ (R03947, EC 1.3.1.76). Catalysed by uroporphyrin-III C-methyltransferase / precorrin-2 dehydrogenase / sirohydrochlorin ferrochelatase: K3166_03025.
Step 8: Sirohydrochlorin <=> Siroheme. Siroheme + 2 H+ <=> Fe2+ + Sirohydrochlorin (R02864, EC 4.99.1.4). Catalysed by uroporphyrin-III C-methyltransferase / precorrin-2 dehydrogenase / sirohydrochlorin ferrochelatase: K3166_03025.

## Reaction sequence 62 (genes listed for only part of it)
Step 1: L-Tryptophan <=> L-Formylkynurenine. L-Tryptophan + Oxygen <=> L-Formylkynurenine (R00678, EC 1.13.11.11, 1.13.11.52). Catalysed by tryptophan 2,3-dioxygenase: K3166_00395; indoleamine 2,3-dioxygenase: K3166_06360.
Step 2: L-Formylkynurenine <=> L-Kynurenine. L-Formylkynurenine + H2O <=> Formate + L-Kynurenine (R01959, EC 3.5.1.9). Catalysed by arylformamidase: kynB (K3166_00400).
Step 3: L-Kynurenine <=> 3-Hydroxy-L-kynurenine. Reaction R01960. No gene is listed for this step.
Step 4: 3-Hydroxy-L-kynurenine <=> 3-Hydroxyanthranilate. 3-Hydroxy-L-kynurenine + H2O <=> 3-Hydroxyanthranilate + L-Alanine (R02668, EC 3.7.1.3). Catalysed by kynureninase: kynU (K3166_00405).
Step 5: 3-Hydroxyanthranilate <=> 2-Amino-3-carboxymuconate semialdehyde. Reaction R02665. No gene is listed for this step.
Step 6: 2-Amino-3-carboxymuconate semialdehyde <=> Quinolinate. Quinolinate + H2O <=> 2-Amino-3-carboxymuconate semialdehyde (R04293). Non-enzymatic.
Step 7: Quinolinate <=> Nicotinate D-ribonucleotide. Reaction R03348 (nadC), as in step 3 of reaction sequence 23.
Step 8: Nicotinate D-ribonucleotide <=> Deamino-NAD+. Reaction R03005 (K3166_13060), as in step 4 of reaction sequence 23.
Step 9: Deamino-NAD+ <=> NAD+. Reaction R00257 (K3166_07745), as in step 5 of reaction sequence 23.

## Reaction sequence 63 (genes listed for only part of it)
Step 1: Sulfur-carrier protein <=> Adenylyl-[sulfur-carrier protein]. Reaction R07459. No gene is listed for this step.
Step 2: Adenylyl-[sulfur-carrier protein] <=> Thiocarboxy-[sulfur-carrier protein]. Reaction R07461. No gene is listed for this step.
Step 3: New starting compound: L-Tyrosine <=> Iminoglycine. Reaction R10246. No gene is listed for this step.
Step 4: 1-Deoxy-D-xylulose 5-phosphate + Iminoglycine + Thiocarboxy-[sulfur-carrier protein] <=> 2-[(2R,5Z)-2-Carboxy-4-methylthiazol-5(2H)-ylidene]ethyl phosphate. 1-Deoxy-D-xylulose 5-phosphate + Iminoglycine + Thiocarboxy-[sulfur-carrier protein] <=> 2-[(2R,5Z)-2-Carboxy-4-methylthiazol-5(2H)-ylidene]ethyl phosphate + Sulfur-carrier protein + 2 H2O (R10247, EC 2.8.1.10). Catalysed by thiazole synthase: thiS (K3166_12650).
Step 5: 2-[(2R,5Z)-2-Carboxy-4-methylthiazol-5(2H)-ylidene]ethyl phosphate <=> 2-(2-Carboxy-4-methylthiazol-5-yl)ethyl phosphate. Reaction R09977. No gene is listed for this step.
Step 6: New starting compound: Aminoimidazole ribotide <=> 4-Amino-2-methyl-5-(phosphooxymethyl)pyrimidine. Aminoimidazole ribotide + S-Adenosyl-L-methionine <=> 4-Amino-2-methyl-5-(phosphooxymethyl)pyrimidine + 5'-Deoxyadenosine + L-Methionine + Formate + CO (R03472, EC 4.1.99.17). Catalysed by phosphomethylpyrimidine synthase: thiC (K3166_01095).
Step 7: 4-Amino-2-methyl-5-(phosphooxymethyl)pyrimidine <=> 4-Amino-5-hydroxymethyl-2-methylpyrimidine diphosphate. ATP + 4-Amino-2-methyl-5-(phosphooxymethyl)pyrimidine <=> ADP + 4-Amino-5-hydroxymethyl-2-methylpyrimidine diphosphate (R04509, EC 2.7.4.7). Catalysed by hydroxymethylpyrimidine/phosphomethylpyrimidine kinase: thiD (K3166_10335).
Step 8: 4-Amino-5-hydroxymethyl-2-methylpyrimidine diphosphate + 2-(2-Carboxy-4-methylthiazol-5-yl)ethyl phosphate <=> Thiamin monophosphate. 4-Amino-5-hydroxymethyl-2-methylpyrimidine diphosphate + 2-(2-Carboxy-4-methylthiazol-5-yl)ethyl phosphate <=> Thiamin monophosphate + Diphosphate + CO2 (R10712, EC 2.5.1.3). Catalysed by thiamine-phosphate pyrophosphorylase: thiE (K3166_04560).
Step 9: Thiamin monophosphate <=> Thiamin diphosphate. ATP + Thiamin monophosphate <=> ADP + Thiamin diphosphate (R00617, EC 2.7.4.16). Catalysed by thiamine-monophosphate kinase: thiL (K3166_03530).

## Reaction sequence 64 (genes listed for only part of it)
Step 1: D-Erythrose 4-phosphate <=> 4-Phospho-D-erythronate. Reaction R01825. No gene is listed for this step.
Step 2: 4-Phospho-D-erythronate <=> 2-Oxo-3-hydroxy-4-phosphobutanoate. Reaction R04210. No gene is listed for this step.
Step 3: 2-Oxo-3-hydroxy-4-phosphobutanoate <=> O-Phospho-4-hydroxy-L-threonine. O-Phospho-4-hydroxy-L-threonine + 2-Oxoglutarate <=> 2-Oxo-3-hydroxy-4-phosphobutanoate + L-Glutamate (R05085, EC 2.6.1.52). Catalysed by phosphoserine aminotransferase: K3166_02990.
Step 4: O-Phospho-4-hydroxy-L-threonine <=> 2-Amino-3-oxo-4-phosphonooxybutyrate. O-Phospho-4-hydroxy-L-threonine + NAD+ <=> 2-Amino-3-oxo-4-phosphonooxybutyrate + NADH + H+ (R05681, EC 1.1.1.262). Catalysed by 4-hydroxythreonine-4-phosphate dehydrogenase: pdxA (K3166_08590).
Step 5: 2-Amino-3-oxo-4-phosphonooxybutyrate <=> 3-Amino-2-oxopropyl phosphate. 2-Amino-3-oxo-4-phosphonooxybutyrate <=> 3-Amino-2-oxopropyl phosphate + CO2 (R07406, EC 1.1.1.262). Catalysed by 4-hydroxythreonine-4-phosphate dehydrogenase: pdxA.
Step 6: 3-Amino-2-oxopropyl phosphate <=> Pyridoxine phosphate. 3-Amino-2-oxopropyl phosphate + 1-Deoxy-D-xylulose 5-phosphate <=> Pyridoxine phosphate + Orthophosphate + 2 H2O (R05838, EC 2.6.99.2). Catalysed by pyridoxine 5-phosphate synthase: K3166_03665.
Step 7: Pyridoxine phosphate <=> Pyridoxal phosphate. Pyridoxine phosphate + Oxygen <=> Hydrogen peroxide + Pyridoxal phosphate (R00278, EC 1.4.3.5). Catalysed by pyridoxamine 5'-phosphate oxidase: K3166_08340, pdxH (K3166_13125).

## Reaction sequence 65 (genes listed for only part of it)
Step 1: Oxaloacetate + Propanoyl-CoA <=> 2-Methylcitrate. Reaction R00931. No gene is listed for this step.
Step 2: 2-Methylcitrate <=> 2-Methyl-trans-aconitate. Reaction R11263. No gene is listed for this step.
Step 3: 2-Methyl-trans-aconitate <=> (Z)-But-2-ene-1,2,3-tricarboxylate. Reaction R11264. No gene is listed for this step.
Step 4: (Z)-But-2-ene-1,2,3-tricarboxylate <=> (2S,3R)-3-Hydroxybutane-1,2,3-tricarboxylate. (2S,3R)-3-Hydroxybutane-1,2,3-tricarboxylate <=> (Z)-But-2-ene-1,2,3-tricarboxylate + H2O (R04425, EC 4.2.1.99). Catalysed by aconitate hydratase A / 2-methylisocitrate dehydratase: acnA.
Step 5: (2S,3R)-3-Hydroxybutane-1,2,3-tricarboxylate <=> Succinate. (2S,3R)-3-Hydroxybutane-1,2,3-tricarboxylate <=> Pyruvate + Succinate (R00409, EC 4.1.3.30). Catalysed by isocitrate/methylisocitrate lyase: K3166_04620.
Step 6: Succinate <=> Fumarate. Reaction R02164 (sdhA, K3166_05705, sdhC, sdhD), as in step 8 of reaction sequence 3.
Step 7: Fumarate <=> (S)-Malate. Reaction R01082 (K3166_12720), as in step 9 of reaction sequence 3.
Step 8: (S)-Malate <=> Oxaloacetate. Reaction R00342 (mdh), as in step 10 of reaction sequence 3.

## Reaction sequence 66 (genes listed for only part of it)
Step 1: L-Tyrosine <=> 3-(4-Hydroxyphenyl)pyruvate. L-Tyrosine + 2-Oxoglutarate <=> 3-(4-Hydroxyphenyl)pyruvate + L-Glutamate (R00734, EC 2.6.1.57, 2.6.1.9). Catalysed by histidinol-phosphate aminotransferase: K3166_12000; aromatic-amino-acid transaminase: K3166_09965.
Step 2: 3-(4-Hydroxyphenyl)pyruvate <=> Homogentisate. 3-(4-Hydroxyphenyl)pyruvate + Oxygen <=> Homogentisate + CO2 (R02521, EC 1.13.11.27). Catalysed by 4-hydroxyphenylpyruvate dioxygenase: hppD (K3166_06035).
Step 3: Homogentisate <=> 4-Maleylacetoacetate. Reaction R02519. No gene is listed for this step.
Step 4: 4-Maleylacetoacetate <=> 4-Fumarylacetoacetate (R03181, EC 5.2.1.2). Catalysed by maleylacetoacetate isomerase: maiA (K3166_08860).
Step 5: 4-Fumarylacetoacetate <=> Acetoacetate + Fumarate. Acetoacetate + Fumarate <=> 4-Fumarylacetoacetate + H2O (R01364, EC 3.7.1.2). Catalysed by fumarylacetoacetate (FAA) hydrolase: K3166_08865.

## Reaction sequence 67
Step 1: Sulfate <=> Adenylyl sulfate. ATP + Sulfate <=> Diphosphate + Adenylyl sulfate (R00529, EC 2.7.7.4). Catalysed by bifunctional enzyme CysN/CysC: cysN (K3166_08915); sulfate adenylyltransferase subunit 2: cysD (K3166_08920).
Step 2: Adenylyl sulfate <=> 3'-Phosphoadenylyl sulfate. ATP + Adenylyl sulfate <=> ADP + 3'-Phosphoadenylyl sulfate (R00509, EC 2.7.1.25). Catalysed by bifunctional enzyme CysN/CysC: cysN.
Step 3: 3'-Phosphoadenylyl sulfate <=> Sulfite. Thioredoxin + 3'-Phosphoadenylyl sulfate <=> Thioredoxin disulfide + Sulfite + Adenosine 3',5'-bisphosphate (R02021, EC 1.8.4.8). Catalysed by phosphoadenosine phosphosulfate reductase: K3166_02785.
Step 4: Sulfite <=> Hydrogen sulfide. Hydrogen sulfide + 3 NADP+ + 3 H2O <=> Sulfite + 3 NADPH + 3 H+ (R00858, EC 1.8.1.2). Catalysed by sulfite reductase (NADPH) hemoprotein beta-component: K3166_02775.

## Reaction sequence 68 (genes listed for only part of it)
Step 1: L-Methionine <=> S-Adenosyl-L-methionine. Orthophosphate + Diphosphate + S-Adenosyl-L-methionine <=> ATP + L-Methionine + H2O (R00177, EC 2.5.1.6). Catalysed by S-adenosylmethionine synthetase: metK (K3166_00550).
Step 2: S-Adenosyl-L-methionine <=> S-Adenosyl-L-homocysteine. S-Adenosyl-L-methionine + DNA cytosine <=> S-Adenosyl-L-homocysteine + 5-Methylcytosine in DNA (R04858, EC 2.1.1.37). Catalysed by DNA (cytosine-5)-methyltransferase 1: K3166_10985.
Step 3: S-Adenosyl-L-homocysteine <=> L-Homocysteine. S-Adenosyl-L-homocysteine + H2O <=> Adenosine + L-Homocysteine (R00192, EC 3.13.2.1). Catalysed by adenosylhomocysteinase: ahcY (K3166_07560).
Step 4: L-Serine + L-Homocysteine <=> L-Cystathionine. Reaction R01290. No gene is listed for this step.

## Reaction sequence 69 (genes listed for only part of it)
Step 1: Tetrahydrofolate <=> 5,10-Methylenetetrahydrofolate. 5,10-Methylenetetrahydrofolate + Glycine + H2O <=> Tetrahydrofolate + L-Serine (R00945, EC 2.1.2.1). Catalysed by glycine hydroxymethyltransferase: K3166_06785.
Step 2: 5,10-Methylenetetrahydrofolate <=> 5,10-Methenyltetrahydrofolate. 5,10-Methylenetetrahydrofolate + NADP+ <=> 5,10-Methenyltetrahydrofolate + NADPH (R01220, EC 1.5.1.5). Catalysed by methylenetetrahydrofolate dehydrogenase (NADP+) / methenyltetrahydrofolate cyclohydrolase: folD (K3166_11595).
Step 3: 5,10-Methenyltetrahydrofolate <=> 10-Formyltetrahydrofolate. 5,10-Methenyltetrahydrofolate + H2O <=> 10-Formyltetrahydrofolate + H+ (R01655, EC 3.5.4.9). Catalysed by methylenetetrahydrofolate dehydrogenase (NADP+) / methenyltetrahydrofolate cyclohydrolase: folD.
Step 4: 10-Formyltetrahydrofolate <=> Tetrahydrofolate. Reaction R00943. No gene is listed for this step.

## Reaction sequence 70 (genes listed for only part of it)
Step 1: L-Valine <=> 3-Methyl-2-oxobutanoic acid. Reaction R01214 (K3166_06250, K3166_07730), as in step 5 of reaction sequence 6.
Step 2: 3-Methyl-2-oxobutanoic acid <=> 2-Dehydropantoate. 5,10-Methylenetetrahydrofolate + 3-Methyl-2-oxobutanoic acid + H2O <=> Tetrahydrofolate + 2-Dehydropantoate (R01226, EC 2.1.2.11). Catalysed by 3-methyl-2-oxobutanoate hydroxymethyltransferase: panB (K3166_04665).
Step 3: 2-Dehydropantoate <=> (R)-Pantoate. Reaction R02472. No gene is listed for this step.
Step 4: New starting compound: L-Aspartate <=> beta-Alanine. Reaction R00489. No gene is listed for this step.
Step 5: (R)-Pantoate + beta-Alanine <=> Pantothenate. ATP + (R)-Pantoate + beta-Alanine <=> AMP + Diphosphate + Pantothenate (R02473, EC 6.3.2.1). Catalysed by pantoate--beta-alanine ligase: panC (K3166_13375).

## Reaction sequence 71 (genes listed for only part of it)
Step 1: Pyruvate <=> (R)-2-Methylmalate. Reaction R07399. No gene is listed for this step.
Step 2: (R)-2-Methylmalate <=> 2-Methylmaleate. (R)-2-Methylmalate <=> 2-Methylmaleate + H2O (R03896, EC 4.2.1.35). Catalysed by 3-isopropylmalate/(R)-2-methylmalate dehydratase large subunit: leuC; 3-isopropylmalate/(R)-2-methylmalate dehydratase small subunit: leuD.
Step 3: 2-Methylmaleate <=> D-erythro-3-Methylmalate. 2-Methylmaleate + H2O <=> D-erythro-3-Methylmalate (R03898, EC 4.2.1.35). Catalysed by 3-isopropylmalate/(R)-2-methylmalate dehydratase large subunit: leuC; 3-isopropylmalate/(R)-2-methylmalate dehydratase small subunit: leuD.
Step 4: D-erythro-3-Methylmalate <=> 2-Oxobutanoate. 2-Oxobutanoate + CO2 + NADH + H+ <=> D-erythro-3-Methylmalate + NAD+ (R00994, EC 1.1.1.85). Catalysed by 3-isopropylmalate dehydrogenase: leuB.

## Reaction sequence 72 (genes listed for only part of it)
Step 1: L-Arginine <=> N2-Succinyl-L-arginine. Succinyl-CoA + L-Arginine <=> CoA + N2-Succinyl-L-arginine (R00832, EC 2.3.1.109). Catalysed by arginine N-succinyltransferase: K3166_08615.
Step 2: N2-Succinyl-L-arginine <=> N2-Succinyl-L-ornithine. N2-Succinyl-L-arginine + 2 H2O <=> N2-Succinyl-L-ornithine + CO2 + 2 Ammonia (R04189, EC 3.5.3.23). Catalysed by succinylarginine dihydrolase: K3166_08620.
Step 3: N2-Succinyl-L-ornithine <=> N-Succinyl-L-glutamate 5-semialdehyde. Reaction R04217. No gene is listed for this step.
Step 4: N-Succinyl-L-glutamate 5-semialdehyde <=> N-Succinyl-L-glutamate. N-Succinyl-L-glutamate 5-semialdehyde + NAD+ + H2O <=> N-Succinyl-L-glutamate + NADH + H+ (R05049, EC 1.2.1.71). Catalysed by succinylglutamic semialdehyde dehydrogenase: astD (K3166_03810).
Step 5: N-Succinyl-L-glutamate <=> L-Glutamate. Reaction R00411. No gene is listed for this step.

## Reaction sequence 73 (genes listed for only part of it)
Step 1: GMP <=> Guanosine. GMP + H2O <=> Guanosine + Orthophosphate (R01227, EC 3.1.3.5). Catalysed by 5'/3'-nucleotidase: surE.
Step 2: Guanosine <=> Guanine. Guanosine + Orthophosphate <=> Guanine + alpha-D-Ribose 1-phosphate (R02147, EC 2.4.2.1). Catalysed by purine-nucleoside/S-methyl-5'-thioadenosine phosphorylase / adenosine deaminase: pgeF.
Step 3: Guanine <=> Xanthine. Reaction R01676. No gene is listed for this step.
Step 4: Xanthine <=> Urate. Reaction R02103 (K3166_01515, K3166_01510, K3166_01505), as in step 7 of reaction sequence 20.

## Reaction sequence 74 (genes listed for only part of it)
Step 1: 5-(2-Hydroxyethyl)-4-methylthiazole <=> 4-Methyl-5-(2-phosphooxyethyl)thiazole. Reaction R04448. No gene is listed for this step.
Step 2: New starting compound: 4-Amino-5-hydroxymethyl-2-methylpyrimidine <=> 4-Amino-2-methyl-5-(phosphooxymethyl)pyrimidine. ATP + 4-Amino-5-hydroxymethyl-2-methylpyrimidine <=> ADP + 4-Amino-2-methyl-5-(phosphooxymethyl)pyrimidine (R03471, EC 2.7.1.49). Catalysed by hydroxymethylpyrimidine/phosphomethylpyrimidine kinase: thiD.
Step 3: 4-Amino-2-methyl-5-(phosphooxymethyl)pyrimidine <=> 4-Amino-5-hydroxymethyl-2-methylpyrimidine diphosphate. Reaction R04509 (thiD), as in step 7 of reaction sequence 63.
Step 4: 4-Amino-5-hydroxymethyl-2-methylpyrimidine diphosphate + 4-Methyl-5-(2-phosphooxyethyl)thiazole <=> Thiamin monophosphate. 4-Amino-5-hydroxymethyl-2-methylpyrimidine diphosphate + 4-Methyl-5-(2-phosphooxyethyl)thiazole <=> Diphosphate + Thiamin monophosphate (R03223, EC 2.5.1.3). Catalysed by thiamine-phosphate pyrophosphorylase: thiE.

## Reaction sequence 75 (genes listed for only part of it)
Step 1: Dimethylallyl diphosphate + Isopentenyl diphosphate <=> Geranyl diphosphate. Dimethylallyl diphosphate + Isopentenyl diphosphate <=> Diphosphate + Geranyl diphosphate (R01658, EC 2.5.1.1). Catalysed by farnesyl diphosphate synthase: K3166_04900.
Step 2: Geranyl diphosphate + Isopentenyl diphosphate <=> trans,trans-Farnesyl diphosphate. Geranyl diphosphate + Isopentenyl diphosphate <=> Diphosphate + trans,trans-Farnesyl diphosphate (R02003, EC 2.5.1.10). Catalysed by farnesyl diphosphate synthase: K3166_04900.
Step 3: trans,trans-Farnesyl diphosphate + Isopentenyl diphosphate <=> Geranylgeranyl diphosphate. Reaction R02061. No gene is listed for this step.

## Reaction sequence 76 (genes listed for only part of it)
Step 1: Lycopene <=> delta-Carotene. Reaction R06963. No gene is listed for this step.
Step 2: delta-Carotene <=> alpha-Carotene (R06962, EC 5.5.1.19). Catalysed by lycopene beta-cyclase: crtY.
Step 3: alpha-Carotene <=> Zeinoxanthin. alpha-Carotene + 2 Reduced ferredoxin + H+ + Oxygen <=> Zeinoxanthin + 2 Oxidized ferredoxin + H2O (R07530, EC 1.14.15.24). Catalysed by beta-carotene 3-hydroxylase: K3166_02550.
Step 4: Zeinoxanthin <=> Lutein. Reaction R07531. No gene is listed for this step.

## Reaction sequence 77 (genes listed for only part of it)
Step 1: 1,6-Anhydro-N-acetyl-beta-muramate <=> N-Acetylmuramic acid 6-phosphate. Reaction R12755. No gene is listed for this step.
Step 2: N-Acetylmuramic acid 6-phosphate <=> N-Acetylmuramate. Reaction R11785. No gene is listed for this step.
Step 3: N-Acetylmuramate <=> N-Acetylmuramic acid alpha-1-phosphate. N-Acetylmuramate + ATP <=> N-Acetylmuramic acid alpha-1-phosphate + ADP (R11024, EC 2.7.1.221). Catalysed by N-acetylmuramate 1-kinase: K3166_07545.
Step 4: N-Acetylmuramic acid alpha-1-phosphate <=> UDP-N-acetylmuramate. N-Acetylmuramic acid alpha-1-phosphate + UTP <=> UDP-N-acetylmuramate + Diphosphate (R11025, EC 2.7.7.99). Catalysed by N-acetyl-alpha-D-muramate 1-phosphate uridylyltransferase: K3166_07540.

## Further reactions
* (25R)-3alpha,7alpha,12alpha-Trihydroxy-5beta-cholestan-26-oyl-CoA <=> (25S)-3alpha,7alpha,12alpha-Trihydroxy-5beta-cholestan-26-oyl-CoA (R08734, EC 5.1.99.4). Catalysed by alpha-methylacyl-CoA racemase: K3166_10910.
* (25R)-3alpha,7alpha-Dihydroxy-5beta-cholestanoyl-CoA <=> (25S)-3alpha,7alpha-Dihydroxy-5beta-cholestanoyl-CoA (R08739, EC 5.1.99.4). Catalysed by alpha-methylacyl-CoA racemase: K3166_10910.
* 3-Oxopropanoate <=> 3-Hydroxypropanoate. 3-Hydroxypropanoate + NADP+ <=> 3-Oxopropanoate + NADPH + H+ (R09289, EC 1.1.1.-). Catalysed by 3-hydroxypropanoate dehydrogenase: K3166_04075.
* 3-Hydroxypropionyl-CoA <=> Propenoyl-CoA. 3-Hydroxypropionyl-CoA <=> Propenoyl-CoA + H2O (R03045, EC 4.2.1.17). Catalysed by enoyl-CoA hydratase: K3166_01770.
* 2-Methylfumaryl-CoA <=> 3-Methylfumaryl-CoA (R09283, EC 5.4.1.3). Catalysed by 2-methylfumaryl-CoA isomerase: K3166_11285.
* 3-Methylfumaryl-CoA <=> (3S)-Citramalyl-CoA. 3-Methylfumaryl-CoA + H2O <=> (3S)-Citramalyl-CoA (R09282, EC 4.2.1.153). Catalysed by 3-methylfumaryl-CoA hydratase: K3166_11275.
* 3-Oxo-OPC8-CoA <=> OPC6-CoA. OPC6-CoA + Acetyl-CoA <=> CoA + 3-Oxo-OPC8-CoA (R07891, EC 2.3.1.16). Catalysed by acetyl-CoA acyltransferase: K3166_09350, K3166_12025.
* 3-Oxo-OPC6-CoA <=> OPC4-CoA. OPC4-CoA + Acetyl-CoA <=> CoA + 3-Oxo-OPC6-CoA (R07895, EC 2.3.1.16). Catalysed by acetyl-CoA acyltransferase: K3166_09350, K3166_12025.
* 3-Oxo-OPC4-CoA <=> (+)-7-Isojasmonic acid CoA. (+)-7-Isojasmonic acid CoA + Acetyl-CoA <=> CoA + 3-Oxo-OPC4-CoA (R07899, EC 2.3.1.16). Catalysed by acetyl-CoA acyltransferase: K3166_09350, K3166_12025.
* Pyruvate <=> Phosphoenolpyruvate. ATP + Pyruvate + H2O <=> AMP + Phosphoenolpyruvate + Orthophosphate (R00199, EC 2.7.9.2). Catalysed by pyruvate, water dikinase: ppsA (K3166_11915).
* Acetoacetyl-CoA <=> (R)-3-Hydroxybutanoyl-CoA. (R)-3-Hydroxybutanoyl-CoA + NADP+ <=> Acetoacetyl-CoA + NADPH + H+ (R01977, EC 1.1.1.36). Catalysed by acetoacetyl-CoA reductase: phbB (K3166_12120).
* (2S)-Ethylmalonyl-CoA <=> (2R)-Ethylmalonyl-CoA (R09979, EC 5.1.99.1). Catalysed by methylmalonyl-CoA/ethylmalonyl-CoA epimerase: mce.
* 2-Oxoglutarate <=> L-Glutamate. L-Glutamate + NADP+ + H2O <=> 2-Oxoglutarate + Ammonia + NADPH + H+ (R00248, EC 1.4.1.13). Catalysed by glutamate synthase (NADPH) large chain: gltB (K3166_12055); glutamate synthase (NADPH) small chain: K3166_12060.
* 5'-Methylthioadenosine <=> S-Methyl-5-thio-D-ribose 1-phosphate. 5'-Methylthioadenosine + Orthophosphate <=> Adenine + S-Methyl-5-thio-D-ribose 1-phosphate (R01402, EC 2.4.2.28). Catalysed by 5'-methylthioadenosine phosphorylase: mtnP (K3166_11785); purine-nucleoside/S-methyl-5'-thioadenosine phosphorylase / adenosine deaminase: pgeF.
* 4-Methylthio-2-oxobutanoic acid <=> L-Methionine. 4-Methylthio-2-oxobutanoic acid + L-Glutamate <=> L-Methionine + 2-Oxoglutarate (R07396, EC 2.6.1.57). Catalysed by aromatic-amino-acid transaminase: K3166_09965.
* Dolichyl phosphate D-mannose + [Protein]-L-serine <=> (Man)1 (Ser/Thr)1. Dolichyl phosphate D-mannose + [Protein]-L-serine <=> Dolichyl phosphate + G13027 (R07620, EC 2.4.1.109). Catalysed by dolichyl-phosphate-mannose-protein mannosyltransferase: K3166_04335.
* 5-Oxopentanoate <=> Glutarate. 5-Oxopentanoate + NAD+ + H2O <=> Glutarate + NADH + H+ (R02401, EC 1.2.1.20). Catalysed by succinate-semialdehyde dehydrogenase / glutarate-semialdehyde dehydrogenase: K3166_00480, K3166_09325.
* Glutaryl-CoA <=> Crotonoyl-CoA. Glutaryl-CoA + Electron-transferring flavoprotein <=> Crotonoyl-CoA + Reduced electron-transferring flavoprotein + CO2 (R02488, EC 1.3.8.6). Catalysed by glutaryl-CoA dehydrogenase: K3166_08855.
* Hydrogenobyrinate a,c diamide <=> Cob(II)yrinate a,c diamide. Hydrogenobyrinate a,c diamide + Cobalt ion + ATP + H2O <=> Cob(II)yrinate a,c diamide + Orthophosphate + ADP + H+ (R05227, EC 6.6.1.2). Catalysed by cobaltochelatase CobS: cobS (K3166_03600); cobaltochelatase CobT: cobT (K3166_03870).
* Hydroxypyruvate <=> D-Glycerate. D-Glycerate + NAD+ <=> Hydroxypyruvate + NADH + H+ (R01388, EC 1.1.1.26). Catalysed by glyoxylate reductase: K3166_05765.
* 2-Phosphoglycolate <=> Glycolate. 2-Phosphoglycolate + H2O <=> Glycolate + Orthophosphate (R01334, EC 3.1.3.18). Catalysed by phosphoglycolate phosphatase: K3166_08495, K3166_09485.
* Demethylmenaquinol <=> Menaquinol. Demethylmenaquinol + S-Adenosyl-L-methionine <=> Menaquinol + S-Adenosyl-L-homocysteine (R09736, EC 2.1.1.163). Catalysed by demethylmenaquinone methyltransferase / 2-methoxy-6-polyprenyl-1,4-benzoquinol methylase: ubiE.
* Cob(II)yrinate a,c diamide <=> Adenosyl cobyrinate a,c diamide. 2 ATP + 2 Cob(II)yrinate a,c diamide + [Reduced NADPH---hemoprotein reductase] <=> 2 Triphosphate + 2 Adenosyl cobyrinate a,c diamide + [Oxidized NADPH---hemoprotein reductase] (R12184, EC 2.5.1.17). Catalysed by cob(I)alamin adenosyltransferase: K3166_00430.
* trans-Cinnamate <=> cis-3-(3-Carboxyethenyl)-3,5-cyclohexadiene-1,2-diol. trans-Cinnamate + Oxygen + NADH + H+ <=> cis-3-(3-Carboxyethenyl)-3,5-cyclohexadiene-1,2-diol + NAD+ (R06783, EC 1.14.12.19). Catalysed by 3-phenylpropionate/trans-cinnamate dioxygenase ferredoxin reductase component: K3166_12270.
* 2-(1,2-Epoxy-1,2-dihydrophenyl)acetyl-CoA <=> 2-Oxepin-2(3H)-ylideneacetyl-CoA (R09837, EC 5.3.3.18). Catalysed by 2-(1,2-epoxy-1,2-dihydrophenyl)acetyl-CoA isomerase: K3166_07775.
* 3-Oxo-5,6-dehydrosuberyl-CoA <=> 5-Carboxy-2-pentenoyl-CoA. 3-Oxo-5,6-dehydrosuberyl-CoA + CoA <=> 5-Carboxy-2-pentenoyl-CoA + Acetyl-CoA (R09839, EC 2.3.1.223). Catalysed by 2-(1,2-epoxy-1,2-dihydrophenyl)acetyl-CoA isomerase: K3166_07775.
* 5-Carboxy-2-pentenoyl-CoA <=> (3S)-3-Hydroxyadipyl-CoA. 5-Carboxy-2-pentenoyl-CoA + H2O <=> (3S)-3-Hydroxyadipyl-CoA (R06942, EC 4.2.1.17). Catalysed by enoyl-CoA hydratase: K3166_01770.
* (3S)-3-Hydroxyadipyl-CoA <=> 3-Oxoadipyl-CoA. (3S)-3-Hydroxyadipyl-CoA + NAD+ <=> 3-Oxoadipyl-CoA + NADH + H+ (R06941, EC 1.1.1.157). Catalysed by 3-hydroxybutyryl-CoA dehydrogenase: K3166_00435.
* 3-Oxoadipyl-CoA <=> Succinyl-CoA. Succinyl-CoA + Acetyl-CoA <=> CoA + 3-Oxoadipyl-CoA (R00829, EC 2.3.1.16). Catalysed by acetyl-CoA acyltransferase: K3166_09350, K3166_12025.
* Coproporphyrin III <=> Fe-coproporphyrin III. Fe-coproporphyrin III + 2 H+ <=> Coproporphyrin III + Fe2+ (R11329, EC 4.99.1.9). Catalysed by protoporphyrin/coproporphyrin ferrochelatase: hemH.
* Glycine <=> 5-Aminolevulinate. Succinyl-CoA + Glycine <=> 5-Aminolevulinate + CoA + CO2 (R00830, EC 2.3.1.37). Catalysed by 5-aminolevulinate synthase: hemA (K3166_04220).
* N-Acetyl-L-citrulline <=> L-Citrulline. N-Acetyl-L-citrulline + H2O <=> Acetate + L-Citrulline (R09107, EC 3.5.1.16). Catalysed by acetylornithine deacetylase: argE.
* Anthraniloyl-CoA <=> 2-Methylquinolin-4-ol. Anthraniloyl-CoA + 2 Malonyl-CoA <=> 2-Methylquinolin-4-ol + 3 CO2 + 3 CoA (R12049, EC 2.3.1.-). Catalysed by acyl carrier protein: K3166_00335, K3166_01550, K3166_07850.
* Indoleglycerol phosphate <=> Indole. Indoleglycerol phosphate <=> Indole + D-Glyceraldehyde 3-phosphate (R02340, EC 4.2.1.20). Catalysed by tryptophan synthase alpha chain: trpA; tryptophan synthase beta chain: trpB.
* Acetate <=> Acetyl-CoA. ATP + Acetate + CoA <=> AMP + Diphosphate + Acetyl-CoA (R00235, EC 6.2.1.1). Catalysed by acetyl-CoA synthetase: acsA (K3166_01570), acs (K3166_10925).
* D-Glucose 1-phosphate <=> UDP-glucose. UTP + D-Glucose 1-phosphate <=> Diphosphate + UDP-glucose (R00289, EC 2.7.7.9). Catalysed by UTP--glucose-1-phosphate uridylyltransferase: galU (K3166_12150).
* 5,10-Methylenetetrahydrofolate <=> 5-Methyltetrahydrofolate. 5-Methyltetrahydrofolate + NAD+ <=> 5,10-Methylenetetrahydrofolate + NADH + H+ (R07168, EC 1.5.1.54). Catalysed by methylenetetrahydrofolate reductase (NADH): metF (K3166_01715).
* 2-trans,6-trans-Farnesal <=> Farnesoic acid. 2-trans,6-trans-Farnesal + NAD+ + H2O <=> Farnesoic acid + NADH + H+ (R08146, EC 1.2.1.3). Catalysed by aldehyde dehydrogenase (NAD+): K3166_10905.
* Dethiobiotin <=> Biotin. Dethiobiotin + Sulfur donor + 2 S-Adenosyl-L-methionine + 2 e- + 2 H+ <=> Biotin + 2 L-Methionine + 2 5'-Deoxyadenosine (R01078, EC 2.8.1.6). Catalysed by biotin synthase: bioB (K3166_07690).
* L-Threonine <=> 2-Oxobutanoate. L-Threonine <=> 2-Oxobutanoate + Ammonia (R00996, EC 4.3.1.19). Catalysed by threonine dehydratase: K3166_04155, K3166_09195.
* L-Tryptophan <=> 7-Chloro-L-tryptophan. L-Tryptophan + FADH2 + Cl- + Oxygen + H+ <=> 7-Chloro-L-tryptophan + FAD + 2 H2O (R09570, EC 1.14.19.9). Catalysed by tryptophan 7-halogenase: K3166_08945, K3166_09670, K3166_09685.
* L-Serine <=> O-Acetyl-L-serine. L-Serine + Acetyl-CoA <=> O-Acetyl-L-serine + CoA (R00586, EC 2.3.1.30). Catalysed by serine O-acetyltransferase: K3166_08520.
* Ammonia <=> L-Glutamine. ATP + L-Glutamate + Ammonia <=> ADP + Orthophosphate + L-Glutamine (R00253, EC 6.3.1.2). Catalysed by glutamine synthetase: K3166_02925, glnA (K3166_09155).
* (2R)-3-Sulfolactate <=> 3-Sulfopyruvate. (2R)-3-Sulfolactate + NAD+ <=> 3-Sulfopyruvate + NADH + H+ (R07136, EC 1.1.1.37). Catalysed by malate dehydrogenase: mdh.
* 3-Oxopropanoate <=> Acetyl-CoA. 3-Oxopropanoate + CoA + NAD+ <=> Acetyl-CoA + CO2 + NADH + H+ (R00705, EC 1.2.1.18, 1.2.1.27). Catalysed by malonate-semialdehyde dehydrogenase (acetylating) / methylmalonate-semialdehyde dehydrogenase: K3166_01805.
* 3-Oxopropanoate <=> Acetyl-CoA. 3-Oxopropanoate + CoA + NADP+ <=> Acetyl-CoA + CO2 + NADPH + H+ (R00706, EC 1.2.1.18). Catalysed by malonate-semialdehyde dehydrogenase (acetylating) / methylmalonate-semialdehyde dehydrogenase: K3166_01805.
* Palmitoyl-CoA <=> 3-Dehydrosphinganine. Palmitoyl-CoA + L-Serine <=> 3-Dehydrosphinganine + CoA + CO2 (R01281, EC 2.3.1.50). Catalysed by serine palmitoyltransferase: K3166_00330.
* Acetoacetate <=> (R)-3-Hydroxybutanoate. (R)-3-Hydroxybutanoate + NAD+ <=> Acetoacetate + NADH + H+ (R01361, EC 1.1.1.30). Catalysed by 3-hydroxybutyrate dehydrogenase: K3166_05420.
* L-Serine <=> Pyruvate. L-Serine <=> Pyruvate + Ammonia (R00220, EC 4.3.1.17, 4.3.1.19). Catalysed by L-serine dehydratase: K3166_11755; threonine dehydratase: K3166_04155, K3166_09195.
* 3-Aminopropanal <=> beta-Alanine. 3-Aminopropanal + NAD+ + H2O <=> beta-Alanine + NADH + H+ (R00904, EC 1.2.1.3). Catalysed by aldehyde dehydrogenase (NAD+): K3166_10905.
* D-Glucose 1-phosphate <=> CDP-glucose. CTP + D-Glucose 1-phosphate <=> Diphosphate + CDP-glucose (R00956, EC 2.7.7.33). Catalysed by glucose-1-phosphate cytidylyltransferase: rfbF (K3166_10070).
* L-Histidine <=> Hercynine. L-Histidine + 3 S-Adenosyl-L-methionine + H+ <=> Hercynine + 3 S-Adenosyl-L-homocysteine (R01169, EC 2.1.1.44). Catalysed by L-histidine Nalpha-methyltransferase: egtD (K3166_04105).
* 1D-myo-Inositol 3-phosphate <=> myo-Inositol. 1D-myo-Inositol 3-phosphate + H2O <=> myo-Inositol + Orthophosphate (R01187, EC 3.1.3.25). Catalysed by myo-inositol-1(or 4)-monophosphatase: K3166_04590, K3166_13225.
* N4-Acetylaminobutanal <=> 4-Acetamidobutanoate. N4-Acetylaminobutanal + NAD+ + H2O <=> 4-Acetamidobutanoate + NADH + H+ (R05050, EC 1.2.1.3). Catalysed by aldehyde dehydrogenase (NAD+): K3166_10905.
* 1-Acyl-sn-glycerol 3-phosphate <=> Phosphatidate. Phosphatidate + CoA <=> 1-Acyl-sn-glycerol 3-phosphate + Acyl-CoA (R02241, EC 2.3.1.51). Catalysed by 1-acyl-sn-glycerol-3-phosphate acyltransferase: K3166_11995.
* 1,2-Diacyl-sn-glycerol <=> Triacylglycerol. Triacylglycerol + CoA <=> 1,2-Diacyl-sn-glycerol + Acyl-CoA (R02251, EC 2.3.1.20). Catalysed by wax synthase / diacylglycerol O-acyltransferase: K3166_03490.
* 2,5-Dioxopentanoate <=> 2-Oxoglutarate. 2,5-Dioxopentanoate + NADP+ + H2O <=> 2-Oxoglutarate + NADPH + H+ (R00264, EC 1.2.1.3). Catalysed by aldehyde dehydrogenase (NAD+): K3166_10905.
* (S)-1-Pyrroline-5-carboxylate <=> L-Proline. L-Proline + NAD+ <=> (S)-1-Pyrroline-5-carboxylate + NADH + H+ (R01248, EC 1.5.1.2). Catalysed by pyrroline-5-carboxylate reductase: K3166_05295.
* 3-(Methylthio)propanoyl-CoA <=> 3-(Methylthio)acryloyl-CoA. 3-(Methylthio)propanoyl-CoA + Acceptor <=> 3-(Methylthio)acryloyl-CoA + Reduced acceptor (R11130, EC 1.3.99.41). Catalysed by 3-(methylsulfanyl)propanoyl-CoA dehydrogenase: K3166_06510, K3166_12935.
* Succinate semialdehyde <=> Succinate. Succinate semialdehyde + NAD+ + H2O <=> Succinate + NADH + H+ (R00713, EC 1.2.1.16). Catalysed by succinate-semialdehyde dehydrogenase / glutarate-semialdehyde dehydrogenase: K3166_00480, K3166_09325.
* Succinate semialdehyde <=> Succinate. Succinate semialdehyde + NADP+ + H2O <=> Succinate + NADPH + H+ (R00714, EC 1.2.1.16, 1.2.1.79). Catalysed by succinate-semialdehyde dehydrogenase / glutarate-semialdehyde dehydrogenase: K3166_00480, K3166_09325.
* Prephenate <=> L-Arogenate. Oxaloacetate + L-Arogenate <=> L-Aspartate + Prephenate (R01731, EC 2.6.1.57). Catalysed by aromatic-amino-acid transaminase: K3166_09965.
* L-Arogenate <=> L-Phenylalanine. L-Arogenate <=> L-Phenylalanine + H2O + CO2 (R00691, EC 4.2.1.51). Catalysed by prephenate dehydratase: K3166_01055.
* UDP-glucuronate <=> UDP-D-xylose. UDP-glucuronate <=> UDP-D-xylose + CO2 (R01384, EC 4.1.1.35). Catalysed by UDP-glucuronate decarboxylase: K3166_08305.
* L-Ornithine <=> Putrescine. L-Ornithine <=> Putrescine + CO2 (R00670, EC 4.1.1.17). Catalysed by ornithine decarboxylase: K3166_04200.
* D-Arginine <=> 5-Guanidino-2-oxopentanoate. D-Arginine + Acceptor + H2O <=> 5-Guanidino-2-oxopentanoate + Ammonia + Reduced acceptor (R11018, EC 1.4.99.6). Catalysed by D-arginine dehydrogenase: K3166_04300, K3166_09270.
* Hexadecanoic acid <=> Palmitoyl-CoA. ATP + Hexadecanoic acid + CoA <=> AMP + Palmitoyl-CoA + Diphosphate (R01280, EC 6.2.1.3). Catalysed by long-chain-fatty-acid---CoA ligase: K3166_04215, K3166_12630, K3166_13045.
* Ubiquinone + NADH + H+ => Ubiquinol + NAD+. Ubiquinone + NADH + H+ + 4 H+ <=> Ubiquinol + NAD+ + 4 H+ (R11945, EC 7.1.1.2). Catalysed by NADH-quinone oxidoreductase subunit A: ndhC (K3166_05790); NADH-quinone oxidoreductase subunit E: nuoE (K3166_05810); NADH-quinone oxidoreductase subunit F: nuoF (K3166_05820); NADH-quinone oxidoreductase subunit G: nuoG (K3166_05830); NADH-quinone oxidoreductase subunit H: nuoH (K3166_05835); NADH-quinone oxidoreductase subunit I: nuoI (K3166_05840); NADH-quinone oxidoreductase subunit J: K3166_05845; NADH-quinone oxidoreductase subunit K: nuoK (K3166_05850); NADH-quinone oxidoreductase subunit L: nuoL (K3166_05855); NADH-quinone oxidoreductase subunit M: K3166_05860; NADH-quinone oxidoreductase subunit N: nuoN (K3166_05865).
* D-Ribose 5-phosphate <=> 5-Phospho-alpha-D-ribose 1-diphosphate. ATP + D-Ribose 5-phosphate <=> AMP + 5-Phospho-alpha-D-ribose 1-diphosphate (R01049, EC 2.7.6.1). Catalysed by ribose-phosphate pyrophosphokinase: K3166_00065, prs (K3166_01585), K3166_11950.
* 2-Oxoadipate <=> Glutaryl-CoA. 2-Oxoadipate + CoA + NAD+ <=> Glutaryl-CoA + CO2 + NADH + H+ (R01933, EC 1.2.1.-). Catalysed by dihydrolipoyl dehydrogenase: lpdA; 2-oxoglutarate dehydrogenase E2 component (dihydrolipoamide succinyltransferase): odhB.
* Malonyl-[acyl-carrier protein] + Hexadecanoyl-[acp] <=> 3-Oxostearoyl-[acp]. Hexadecanoyl-[acp] + Malonyl-[acyl-carrier protein] <=> 3-Oxostearoyl-[acp] + Acyl-carrier protein + CO2 (R07762, EC 2.3.1.179). Catalysed by 3-oxoacyl-[acyl-carrier-protein] synthase II: fabF.
* 3-Oxostearoyl-[acp] <=> (3R)-3-Hydroxyoctadecanoyl-[acyl-carrier protein]. 3-Oxostearoyl-[acp] + NADPH + H+ <=> (3R)-3-Hydroxyoctadecanoyl-[acyl-carrier protein] + NADP+ (R07763, EC 1.1.1.100). Catalysed by 3-oxoacyl-[acyl-carrier protein] reductase: fabG, K3166_05365, K3166_09645.
* (3R)-3-Hydroxyoctadecanoyl-[acyl-carrier protein] <=> (2E)-Octadecenoyl-[acp]. (3R)-3-Hydroxyoctadecanoyl-[acyl-carrier protein] <=> (2E)-Octadecenoyl-[acp] + H2O (R07764, EC 2.3.1.-, 4.2.1.-). Catalysed by 3-hydroxyacyl-[acyl-carrier-protein] dehydratase: fabZ.
* (2E)-Octadecenoyl-[acp] <=> Octadecanoyl-[acyl-carrier protein]. (2E)-Octadecenoyl-[acp] + NADH + H+ <=> Octadecanoyl-[acyl-carrier protein] + NAD+ (R07765, EC 1.3.1.9). Catalysed by enoyl-[acyl-carrier protein] reductase I: fabI; enoyl-[acyl-carrier protein] reductase II: K3166_11085.

Name of this pathway: Metabolic pathways - Qipengyuania psychrotolerans
KEGG pathway qps01100
